ril1_transposed_filled_constrained (YahyaFarooqi/AntiGEM): Methionine Metabolism
Organism: Bacillus subtilis subsp. subtilis str. 168
7 reactions and 6 genes.
The model file names no subsystems; reactions are grouped by the subsystem or pathway that their identifiers have in BiGG, VMH, KEGG or MetaCyc, so a group may be only a fragment of its pathway.

reaction | equation | compartment | EC | gene rule | PMID
CYTOM: Cytosine 5 methyltransferase | S-Adenosyl-L-methionine + Cytosine <=> 5-Methylcytosine + S-Adenosyl-L-homocysteine + H+ | cytosol | 2.1.1.37 | mtbP | -
HSST: Homoserine O-succinyltransferase | L-Homoserine + Succinyl-CoA <=> Coenzyme A + O-Succinyl-L-homoserine | cytosol | 2.3.1.46 | metAA | -
SHSL2: O succinylhomoserine lyase  H2S | Hydrogen sulfide + O-Succinyl-L-homoserine => L-Homocysteine + Succinate | cytosol | 2.5.1.48, 2.5.1.- | metI | -
CYSTS: Cystathionine beta synthase | L-Homocysteine + L-Serine => L-Cystathionine + H2O | cytosol | 4.2.1.22 | mccA | -
CYSTGL: Cystathionine g lyase | L-Cystathionine + H2O => 2-Oxobutanoate + L-Cysteine + Ammonium | cytosol | 4.4.1.1 | mccB | -
METS: Methionine synthase | 5-Methyltetrahydrofolate + L-Homocysteine => H+ + L-Methionine + 5,6,7,8-Tetrahydrofolate | cytosol | 2.1.1.13 | metE | -
SHSL4r: O succinylhomoserine lyase  elimination   reversible | H2O + O-Succinyl-L-homoserine => 2-Oxobutanoate + H+ + Ammonium + Succinate | cytosol | 4.2.99.9, 2.5.1.48 | metI | -